Pathway: Biosynthesis of various plant secondary metabolites - Listeria monocytogenes 07PF0776 (serotype 4b)
KEGG pathway lmp00999
Organism: Listeria monocytogenes 07PF0776 (serotype 4b) (Prokaryotes > Bacteria > Bacilli > Listeria)
Projected from a reference pathway through KEGG orthologs, so not all of it need apply to this organism.
Class: Metabolism > Biosynthesis of other secondary metabolites

## Reactions
- L-Methionine => S-Adenosyl-L-methionine. Orthophosphate + Diphosphate + S-Adenosyl-L-methionine <=> ATP + L-Methionine + H2O (R00177, EC 2.5.1.6). Catalysed by S-adenosylmethionine synthetase: MUO_08560.
- cis-beta-D-Glucosyl-2-hydroxycinnamate => cis-2-Hydroxycinnamate. cis-beta-D-Glucosyl-2-hydroxycinnamate + H2O <=> cis-2-Hydroxycinnamate + D-Glucose (R04998, EC 3.2.1.21). Catalysed by beta-glucosidase: MUO_08885, MUO_13980; beta-glucosidase: MUO_02035.
- 3-Dehydroshikimate => 3,5-Dehydroshikimate. 3-Dehydroshikimate + NADP+ <=> 3,5-Dehydroshikimate + NADPH + H+ (R12885, EC 1.1.1.25). Catalysed by shikimate dehydrogenase: MUO_07675.
